BbigeminaBOND (maureencarey/paradigm): Tyrosine, Tryptophan, and Phenylalanine Metabolism
Organism: an organism or community that the file does not name
17 reactions and 1 gene.
The model file names no subsystems; reactions are grouped by the subsystem or pathway that their identifiers have in BiGG, VMH, KEGG or MetaCyc, so a group may be only a fragment of its pathway.

1. N formyltyrosine oxidase (NFTYROX)
   2 N Formyl L tyrosine + H+ + NADPH => N N bisformyl dityrosine + NADP+  (cytosol)
   Genes: BBBOND_0106880-t26_1-p1
   MetaNetX MNXR101947

2. Tyrosine transaminase (TYRTA), EC 2.6.1.9, 2.6.1.5, 2.6.1.57, 2.6.1.1
   2-Oxoglutarate + L-Tyrosine <=> 3-(4-Hydroxyphenyl)pyruvate + L-Glutamate  (cytosol)
   Rhea 15095, 15096; KEGG R00734; MetaNetX MNXR105000

3. Phenylalanine transaminase (PHETA1), EC 2.6.1.58, 2.6.1.57, 2.6.1.9, 2.6.1.5, 2.6.1.42, 2.6.1.1
   2-Oxoglutarate + L-Phenylalanine <=> L-Glutamate + Phenylpyruvate  (cytosol)
   KEGG R00694; MetaNetX MNXR102631

4. 3-deoxy-D-arabino-heptulosonate 7-phosphate synthetase (DDPA), EC 2.5.1.54
   D-Erythrose 4-phosphate + H2O + Phosphoenolpyruvate => 2-Dehydro-3-deoxy-D-arabino-heptonate 7-phosphate + Phosphate  (cytosol)
   Rhea 14720, 14718; KEGG R01826; MetaNetX MNXR97218

5. 3-dehydroquinate synthase (DHQS), EC 4.2.3.4
   2-Dehydro-3-deoxy-D-arabino-heptonate 7-phosphate => 3-Dehydroquinate + Phosphate  (cytosol)
   Rhea 21971, 21968; KEGG R03083; MetaNetX MNXR97447

6. 3-dehydroquinate dehydratase, irreversible (DHQTi), EC 4.2.1.10
   3-Dehydroquinate => 3-Dehydroshikimate + H2O  (cytosol)
   Rhea 21096, 21098; KEGG R03084; MetaNetX MNXR97449

7. Shikimate dehydrogenase (SHK3Dr), EC 1.1.1.282, 1.1.1.25
   3-Dehydroshikimate + H+ + NADPH <=> NADP+ + Shikimate  (cytosol)
   Rhea 17739, 17737; KEGG R02413; MetaNetX MNXR104378

8. Shikimate kinase (SHKK), EC 2.7.1.71
   ATP + Shikimate => ADP + H+ + Shikimate 5-phosphate  (cytosol)
   Rhea 13121, 13124; KEGG R02412; MetaNetX MNXR104379

9. 3-phosphoshikimate 1-carboxyvinyltransferase (PSCVT), EC 2.5.1.19
   Phosphoenolpyruvate + Shikimate 5-phosphate <=> 5-O-(1-Carboxyvinyl)-3-phosphoshikimate + Phosphate  (cytosol)
   Rhea 21259, 21257; KEGG R03460; MetaNetX MNXR103226

10. Chorismate synthase (CHORS), EC 4.2.3.5
   5-O-(1-Carboxyvinyl)-3-phosphoshikimate => Chorismate + Phosphate  (cytosol)
   Rhea 21023, 21021; KEGG R01714; MetaNetX MNXR96709

11. Chorismate mutase (CHORM), EC 5.4.99.5
   Chorismate => Prephenate  (cytosol)
   Rhea 13899, 13898; KEGG R01715; MetaNetX MNXR96708

12. Prephenate dehydrogenase  NADP (PPND2), EC 1.3.1.13
   NADP+ + Prephenate => 3-(4-Hydroxyphenyl)pyruvate + CO2 + NADPH  (cytosol)
   Rhea 21643, 21640; KEGG R01730; MetaNetX MNXR103122

13. Prephenate dehydratase (PPNDH), EC 4.2.1.51, 4.2.1.91
   H+ + Prephenate => CO2 + H2O + Phenylpyruvate  (cytosol)
   KEGG R01373; MetaNetX MNXR103123

14. Anthranilate phosphoribosyltransferase (ANPRT), EC 2.4.2.18
   Anthranilate + 5-Phospho-alpha-D-ribose 1-diphosphate => Diphosphate + N-(5-Phospho-D-ribosyl)anthranilate  (cytosol)
   Rhea 11770, 11769; KEGG R01073; MetaNetX MNXR95842

15. Phosphoribosylanthranilate isomerase (irreversible) (PRAIi), EC 5.3.1.24
   N-(5-Phospho-D-ribosyl)anthranilate => 1-(2-Carboxyphenylamino)-1-deoxy-D-ribulose 5-phosphate  (cytosol)
   Rhea 21540, 21543; KEGG R03509; MetaNetX MNXR103156

16. Indole-3-glycerol-phosphate synthase (IGPS), EC 4.1.1.48
   1-(2-Carboxyphenylamino)-1-deoxy-D-ribulose 5-phosphate + H+ => C'-(3-Indolyl)-glycerol 3-phosphate + CO2 + H2O  (cytosol)
   Rhea 23477, 23479; KEGG R03508; MetaNetX MNXR100814

17. Tryptophan synthase (indoleglycerol phosphate) (TRPS1), EC 4.2.1.20
   C'-(3-Indolyl)-glycerol 3-phosphate + L-Serine => Glyceraldehyde 3-phosphate + H2O + L-Tryptophan  (cytosol)
   Rhea 10534, 10532; KEGG R02722; MetaNetX MNXR104343